Phenylalanine, tyrosine and tryptophan biosynthesis in Fusobacterium periodonticum (metagenomic species pangenome msp_1783)
Subsystem of Gut microbiome atlas model msp_1783, a genome-scale metabolic model of Fusobacterium periodonticum (metagenomic species pangenome msp_1783). It holds 16 reactions.
The model file names no subsystems; reactions are grouped by the subsystem or pathway that their identifiers have in BiGG, VMH, KEGG or MetaCyc, so a group may be only a fragment of its pathway.

1. L-Serine hydro-lyase (adding indoleglycerol-phosphate) (rxn00474), EC 4.2.1.20
   L-Serine + indol → H2O + L-Tryptophan  (cytosol)

2. L-Arogenate hydro-lyase (decarboxylating) (rxn00490), EC 4.2.1.51, 4.2.1.91
   H+ + Pretyrosine → H2O + CO2 + L-Phenylalanine  (cytosol)

3. L-Aspartate:2-oxoglutarate aminotransferase (rxn01270), EC 2.6.1.57, 2.6.1.78
   Oxaloacetate + Pretyrosine ⇌ L-Aspartate + Prephenate  (cytosol)

4. Prephenate hydro-lyase (decarboxylating) (rxn01000), EC 4.2.1.51, 4.2.1.91
   H+ + Prephenate → H2O + CO2 + Phenylpyruvate  (cytosol)

5. Prephenate:NAD+ oxidoreductase(decarboxylating) (rxn01268), EC 1.3.1.12, 1.3.1.43, 1.3.1.52
   NAD + Prephenate → NADH + CO2 + p-hydroxyphenylpyruvate  (cytosol)

6. Phosphoenolpyruvate:D-erythrose-4-phosphate (rxn01332), EC 2.5.1.54, 4.1.2.15
   H2O + Phosphoenolpyruvate + D-Erythrose4-phosphate → Phosphate + H+ + DAHP  (cytosol)

7. 2-Dehydro-3-deoxy-D-arabino-heptonate 7-phosphate phosphate-lyase (rxn02212), EC 4.2.3.4, 4.6.1.3
   DAHP → Phosphate + H+ + 5-Dehydroquinate  (cytosol)

8. 3-Dehydroquinate hydro-lyase (rxn02213), EC 4.2.1.10
   5-Dehydroquinate → H2O + 3-Dehydroshikimate  (cytosol)

9. Shikimate:NADP+ 5-oxidoreductase (rxn01740), EC 1.1.1.25, 1.1.1.282
   NADP + Shikimate ⇌ NADPH + H+ + 3-Dehydroshikimate  (cytosol)

10. (1S,2R)-1-C-(indol-3-yl)glycerol 3-phosphate (rxn01682), EC 4.1.2.8, 4.2.1.20
   Glyceraldehyde3-phosphate + indol → Indoleglycerol phosphate  (cytosol)

11. ATP:shikimate 3-phosphotransferase (rxn01739), EC 2.7.1.71
   ATP + Shikimate → ADP + 3-phosphoshikimate  (cytosol)

12. Phosphoenolpyruvate:3-phosphoshikimate (rxn02476), EC 2.5.1.19
   Phosphoenolpyruvate + 3-phosphoshikimate ⇌ Phosphate + H+ + 5-O--1-Carboxyvinyl-3-phosphoshikimate  (cytosol)

13. 5-O-(1-Carboxyvinyl)-3-phosphoshikimate phosphate-lyase (rxn01255), EC 4.2.3.5
   5-O--1-Carboxyvinyl-3-phosphoshikimate → Phosphate + H+ + Chorismate  (cytosol)

14. Chorismate pyruvate-lyase (amino-accepting) (rxn00726), EC 4.1.3.27
   NH3 + Chorismate → H2O + Pyruvate + H+ + Anthranilate  (cytosol)

15. Chorismate pyruvate-lyase (amino-accepting) (rxn00727), EC 4.1.3.27
   L-Glutamine + Chorismate → Pyruvate + L-Glutamate + H+ + Anthranilate  (cytosol)

16. Chorismate pyruvatemutase (rxn01256), EC 5.4.99.5
   Chorismate → Prephenate  (cytosol)